Glyoxylate and dicarboxylate metabolism in Lactobacillus crispatus
Subsystem of Lactobacillus crispatus strain UMNLC4 (Tjmoutinho/Lactobacillus), a genome-scale metabolic model of Lactobacillus crispatus. It holds 3 reactions and 2 genes.
The model file names no subsystems; reactions are grouped by the subsystem or pathway that their identifiers have in BiGG, VMH, KEGG or MetaCyc, so a group may be only a fragment of its pathway.

reaction | equation | compartment | EC | gene rule | PMID
Glycolate:NADP+ oxidoreductase | NADP + Glycolate <=> NADPH + Glyoxalate + H+ | cytosol | 1.1.1.26, 1.1.1.79 | 47770__SBML_DOTESBML_DOT__peg_._540 and 47770__SBML_DOTESBML_DOT__peg_._540 | -
Glycolate:NAD+ oxidoreductase | NAD + Glycolate <=> NADH + Glyoxalate + H+ | cytosol | 1.1.1.26, 1.1.1.29, 1.1.99.14 | (47770__SBML_DOTESBML_DOT__peg_._540 and 47770__SBML_DOTESBML_DOT__peg_._540) or 47770__SBML_DOTESBML_DOT__peg_._540 | -
4-hydroxy-2-oxoglutarate glyoxylate-lyase (pyruvate-forming) | 4-Hydroxy-2-oxoglutarate <=> Pyruvate + Glyoxalate | cytosol | 4.1.3.16, 4.1.3.42 | (47770__SBML_DOTESBML_DOT__peg_._1228 and 47770__SBML_DOTESBML_DOT__peg_._1228) or 47770__SBML_DOTESBML_DOT__peg_._1228 | -

Genes: 47770__SBML_DOTESBML_DOT__peg_._540, 47770__SBML_DOTESBML_DOT__peg_._1228